SRR9205939.asm1 (Gibbons-Lab/2021_microbiome_course_data): Aromatic Compounds Degradation, B Ketoadipate pathway
Organism: an organism or community that the file does not name
5 reactions.
The model file names no subsystems; reactions are grouped by the subsystem or pathway that their identifiers have in BiGG, VMH, KEGG or MetaCyc, so a group may be only a fragment of its pathway.

reaction | equation | compartment | EC | gene rule | PMID
DHSKDH: Dehydroshikimate dehydratase | 3-Dehydroshikimate → 3,4-Dihydroxybenzoate + H2O | cytosol | 4.2.1.118 | - | -
PCADYOX: Protocatechuate 3 4 dioxygenase | 3,4-Dihydroxybenzoate + O2 → Cis,cis-Butadiene-1,2,4-tricarboxylate + 2 H+ | cytosol | 1.13.11.3 | - | -
MUCCY_kt: 3 carboxy cis cis muconate cycloisomerase | Cis,cis-Butadiene-1,2,4-tricarboxylate + H+ → 4-Carboxymuconolactone | cytosol | 5.5.1.2 | - | -
OXOAEL: 3-oxoadipate enol-lactone hydrolase | 5-Oxo-4,5-dihydrofuran-2-acetate + H2O → 3-Oxoadipate + H+ | cytosol | 3.1.1.24 | - | -
3OADPCOAT: 3-oxoadipate CoA-transferase | 3-Oxoadipate + Succinyl-CoA → 3-Oxoadipyl-CoA + Succinate | cytosol | 2.8.3.6 | - | -